One subsystem of GCA_025147325.1 (dienerlab/2026_strain_course), a genome-scale metabolic model of an organism or community that the file does not name: 7 reactions and 2 genes.

reaction | equation | compartment | EC | gene rule | PMID
AMP:diphosphate phospho-D-ribosyltransferase | PRPP + Adenine => H+ + AMP + PPi | cytosol | 2.4.2.7 | CP102262_1_717 | -
IMP:diphosphate phospho-D-ribosyltransferase | PRPP + HYXN => H+ + PPi + IMP | cytosol | 2.4.2.8 | - | -
GMP:diphosphate 5-phospho-alpha-D-ribosyltransferase | PRPP + Guanine => H+ + PPi + GMP | cytosol | 2.4.2.22 | CP102262_1_717 | -
XMP:pyrophosphate phosphoribosyltransferase | PRPP + XAN => H+ + PPi + XMP | cytosol | 2.4.2.22 | CP102262_1_2517 | -
6-thioinosine 5'-monophosphate:diphosphate phospho-D-ribosyltransferase | PRPP + Mercaptopurine <=> PPi + 6-Thioinosine 5'-monophosphate | cytosol | 2.4.2.8 | - | -
6-methylthiopurine 5'-monophosphate ribonucleotide:diphosphate phospho-D-ribosyltransferase | PRPP + 6-Methylmercaptopurine => PPi + 6-Methylthioinosine-5'-monophosphate | cytosol | 2.4.2.8 | - | -
6-thioguanosine monophosphate:diphosphate phospho-D-ribosyltransferase | PRPP + Thioguanine <=> PPi + 6-Thioguanosine monophosphate | cytosol | 2.4.2.8 | - | -

Subsystem: guanine and guanosine salvage II